One subsystem of AGORA2 Escherichia coli DEC3E, a genome-scale metabolic model of Escherichia coli DEC3E, version 2.01: 575 reactions and 119 genes.

1. Demand for ATP, Cytosolic
   ATP + Water -> ADP + proton + hydrogenphosphate  (cytosol)
   MetaNetX MNXR892

2. DNA replication
   -> DNA replication  (cytosol)
   Genes: BC54_RS03355 and (WP_000059116.1 or BC54_RS03350) and unknown gene and BC54_RS06790 and BC54_RS09905 and unknown genes and BC54_RS06860 and (WP_000290823.1 or BC54_RS00770 or BC54_RS0128560 or BC54_RS01845 or WP_000126696.1 or WP_000126695.1) and unknown genes and BC54_RS02150 and BC54_RS21395 and unknown genes and (BC54_RS15110 or WP_001339670.1) and BC54_RS22145 and BC54_RS23705 and BC54_RS02765 and (WP_001281251.1 or BC54_RS10770) and (BC54_RS03365 or WP_000072067.1) and unknown gene and (WP_001411704.1 or BC54_RS06635 or WP_000833628.1 or WP_000918827.1 or WP_000833607.1)

3. Protein biosynthesis
   -> Protein biosynthesis  (cytosol)
   Genes: BC54_RS06640 and BC54_RS14280 and BC54_RS08520 and BC54_RS21850 and BC54_RS05775 and BC54_RS11665 and BC54_RS04280 and unknown gene and BC54_RS05545 and BC54_RS00615 and unknown gene and BC54_RS14295 and (BC54_RS19975 or BC54_RS02145 or BC54_RS23040) and BC54_RS14670 and BC54_RS00610 and BC54_RS0128590 and BC54_RS00560 and BC54_RS02065 and BC54_RS14290 and BC54_RS19385 and BC54_RS03345 and BC54_RS05780 and BC54_RS13435 and BC54_RS06150 and BC54_RS00565 and BC54_RS00580 and BC54_RS00545 and (BC54_RS07505 or BC54_RS01485) and BC54_RS00630 and BC54_RS0125200 and unknown gene and BC54_RS24450 and BC54_RS03925 and BC54_RS01160 and BC54_RS00555 and BC54_RS02070 and BC54_RS0127905 and BC54_RS02060 and BC54_RS17955 and BC54_RS21385 and BC54_RS00550 and BC54_RS14285 and (BC54_RS00675 or WP_000004459.1) and BC54_RS00520 and BC54_RS00585 and BC54_RS05365 and BC54_RS00535 and BC54_RS00605 and BC54_RS00525 and BC54_RS23780 and BC54_RS13545 and BC54_RS08965 and BC54_RS00575 and BC54_RS06050 and BC54_RS00635 and BC54_RS09435 and BC54_RS00645 and BC54_RS19560 and BC54_RS00570 and unknown gene and BC54_RS14300 and BC54_RS01155 and BC54_RS05540 and BC54_RS00530 and BC54_RS01150 and BC54_RS08950 and BC54_RS00890 and BC54_RS09950 and BC54_RS04285 and BC54_RS23685 and BC54_RS0128595 and (BC54_RS23045 or BC54_RS00625) and BC54_RS00590 and BC54_RS03930 and BC54_RS00600 and BC54_RS00540 and BC54_RS00595

4. RNA transcription
   -> RNA transcription  (cytosol)
   Genes: BC54_RS08960 and (WP_000437371.1 or BC54_RS06630) and unknown gene and BC54_RS06685 and BC54_RS10290 and (WP_000239733.1 or BC54_RS03340) and BC54_RS09165 and BC54_RS02050 and (WP_001031057.1 or BC54_RS06130) and unknown gene and BC54_RS02055 and unknown gene and BC54_RS00640

Boundary reactions, cytosol, leaves the system: 4-Hydroxy-benzyl alcohol; 5-deoxyribose; 5-Methylthio-D-ribose; S-Adenosyl-4-methylthio-2-oxobutanoate; glycolaldehyde; Hydroquinone; Sodium; Biotin; 5-Deoxyadenosine; glycine betaine; KDO(2)-lipid IV(A) with laurate; [ThiS protein].

Boundary reactions, cytosol, both ways: 4,5-dihydroxy-2,3-pentanedione; Produced biomass; 5,6-Dimethylbenzimidazole; Sulfur; Thiocarboxy-[ThiS protein].

Boundary reactions, extracellular space, both ways: 1,5-Diaminopentane; 1-hydroxy S-ibuprofen; 1-hydroxy S-ibuprofen-glucuronide; 1-OH-midazolam-glucuronide; 1-OH-midazolam; 2-Dehydro-3-deoxy-D-gluconate; 2-Demethylmenaquinone 8; 2-hydroxy-atorvastatin-acid / ortho-hydroxy-atorvastatin acid; 2-hydroxy-atorvastatin-acyl-glucuronide; 2-hydroxy-atorvastatin-lactone / ortho-hydroxy-atorvastatin lactone; 2-hydroxy-atorvastatin-lactone-glucuronide; 2-hydroxy-S-ibuprofen; 2-hydroxy S-ibuprofen-glucuronide; 2-Oxobutanoate; 2-Hydroxycarbamazepine; 2-Hydroxy Carbamazepine Glucuronide; 2-Hydroxymetronidazole; 2-Hydroxymetronidazole Glucuronide; L-dopa; 3-hydroxy S-ibuprofen; 3-hydroxy S-ibuprofen-glucuronide; 3-methoxy-acetaminophen; 3-Hydroxycarbamazepine; 3-Hydroxy Carbamazepine Glucuronide; 3-Hydroxydesloratadine; 3-Hydroxydesloratadine Glucuronide; 3-Hydroxy N-Desethylamiodarone (3-Hydroxy_MDEA) (M8); 3-Hydroxy N-Desethylamiodarone Glucuronide (3-Hydroxy_MDEA_Glc) (M15); 3-Hydroxymorphinan; 3-Hydroxymorphinan O-Glucuronide; 4-Aminobutanoate; 4-Aminobenzoate; 4-Dehydroxytempol; 4-Dehydroxytempol 1-O-Glucuronide; 4-OH-midazolam-glucuronide; 4-Hydroxydiclofenac; 4-Hydroxydiclofenac Glucuronide; 4-Hydroxybenzyl Ketoprofen; 4-Hydroxybenzyl Ketoprofen Glucuronide; 4-Hydroxy Levamisole (M1); 4-Hydroxy Levamisole Glucuronide; 4-Hydroxymethamphetamine; 4-Hydroxymethamphetamine Glucuronide; 4-Hydroxypropanolol; 4-Hydroxypropranolol Glucuronide; 4-Hydroxytriazolam; 4-Hydroxy Triazolam Glucuronide; 4-Hydroxyvoriconazole; 4-Hydroxyvoriconazole Glucuronide; 4-OH-midazolam; 5-Aminosalicylic Acid (Mesalamine); 5-Fluorouracil; 5-Methyltetrahydrofolate; 5-Hydroxy-Sulfapyridine; 5-Hydroxy-Sulfapyridine-O-Glucuronide; 5-hydroxy-fluvastatin; 5-hydroxy-fluvastatin-glucuronide; 6-beta-OH-gliclazide; 6-beta-OH-gliclazide-glucuronide; 6-hydroxy-fluvastatin; 6-hydroxy-fluvastatin-glucuronide; 7-Aminoclonazepam; 7-beta-OH-gliclazide; 7-beta-OH-gliclazide-glucuronide; 7-Dehydrochenodeoxycholate; 3alpha,12alpha-Dihydroxy-7-oxo-5beta-cholanate; 7-hydroxy-Efavirenz; 7-hydroxy-Efavirenz Glucuronide; 8,14-Dihydroxyefavirenz; 8,14-Dihydroxyefavirenz Glucuronide; 8-hydroxy-Efavirenz; 8-hydroxy-Efavirenz Glucuronide; chenodeoxycholate; L-cysteate(1-); N-Hydroxylated Phenacetin; N-Hydroxylated Phenacetin Glucuronide; R-6-Hydroxywarfarin; R-6-Hydroxywarfarin Glucuronate; R-7-Hydroxywarfarin; R-7-Hydroxy Warfarin Glucuronate; R-8-Hydroxywarfarin; R-8-Hydroxywarfarin Glucuronate; S-4-Hydroxywarfarin; S-4-Hydroxywarfarin Glucuronate; S-6-Hydroxywarfarin; S-6-Hydroxywarfarin Glucuronate; Acetate; N-Acetyl-5-Aminosalicylic Acid; Acetyl 4-Aminobenzoylglycine; Acetyl 4-Aminobenzoylglycine Glucuronide; Acetaldehyde; N-acetyl-D-glucosamine; N-Acetylisoniazid; acetaminophen/ paracetamol; Acetaminophen Glucuronide; Acetaminophen glucuronide; Adenosine; Adenosylcobalamin; 2-Oxoglutarate; D-alanine; L-alanine; L-alanyl-L-aspartate; L-alanyl-L-glutamine; L-alanyl-L-glutamate; L-alanylglycine; L-alanyl-L-histidine; L-alanyl-L-leucine; L-alanyl-L-threonine; Allantoin; 4-Hydroxyalprazolam; 4-Hydroxyalprazolam Glucuronide; Alpha-Hydroxyalprazolam; Alpha-Hydroxyalprazolam Glucuronide; Desmethylalfentanil (AM14); Desmethylalfentanil Glucuronide (AM14 Glucuronide); AM1c (cyclosporine); AM1c-glucuronide (cyclosporine); N-(4-Hydroxyphenyl)Propanamide (AM5); N-(4-Hydroxyphenyl)Propanamide Glucuronide (AM5 Glucuronide); Desmethylnoralfentanil (AM6); Desmethylnoralfentanil Glucuronide (AM6 Glucuronide); Amiodarone; Carboxylamiodarone (M12); Carboxylamiodarone Glucuronide (M19); Amiodarone Glucuronide (M16); 4-Aminobenzoylglycine; 4-Aminobenzoylglycine Glucuronide; Oxidation Product Of M3 M6; Amantadine M6 Glucuronide; 7-Amino Nitrozepam; L-arabinose; Arbutin; L-arginine; L-asparagine; arsenite; arsenate; L-aspartate; atorvastatin-acid; atorvastatin-acyl-glucuronide / G2; atorvastatin-ether-glucuronide -G1; atorvastatin-lactone; atorvastatin-lactone-ether-glucuronide / G3; (Bis-(P-Hydroxyphenyl)-Pyridyl-2-Methane; Bis-(P-Hydroxy-Phenyl)-Pyridyl-2-Methane Glucuronide; BILR 355; BILR M10; BILR M12; BILR M14; BILR M15; BILR M16.

Boundary reactions, extracellular space, both ways: BILR M7; Bosentan; Bosentan Glucuronide; Biotin; butanesulfonate; benzoate; Benzoic Acid Glucuronide; Benzamide; calcium(2+); S-carboxy ibuprofen; S-carboxy ibuprofen glucuronide; Cob(I)alamin; Cob(II)alamin; Carbamazepine; Carbamazepine Glucuronide; Cadmium; CD6168; CD6168 Glucuronide; L-cysteinylglycine; Chloramphenicol; Chloramphenicol 3-Glucuronide; Choline; Cholate; Citrate; Chloride; Celecoxib; Carboxycelecoxib; Carboxycelecoxib Glucuronide; Celecoxib Glucuronide; Clopidogrel Carboxylic Acid; Clopidogrel Acyl-Beta-D-Glucuronide; Carbon dioxide; Co2+; L-Carnitine; cerivastatin-M1; cerivastatin-M23; cytosine; crotonobetaine; Cu2+; cerivastatin-M1-glucuronide; cerivastatin-M23-glucuronide; Cyanate; Cytidine; Clonazepam; Deaminated Amiodarone (M5); Deaminated Amiodarone Glucuronide (M14); 2-deoxyadenosine; Diclofenac; Diclofenac Acyl Glucuronide; deoxycholic acid; Deoxycytidine; Di-N-Desethylamiodarone (DDEA); Di-N-Desethylamiodarone Glucuronide Conjugate (DDEA_Glc); Desmethylastemizole; Desmethylastemozole Glucuronide; Gemcitabine; 2,2-Difluorodeoxyuridine; glycochenodeoxycholate; Deoxyguanosine; 2,3-dihydroxicinnamic acid; 3-(2,3-Dihydroxyphenyl)propanoate; Digoxin; Digoxin 16-Glucuronide; Deoxyinosine; Deleobuvir; Deleobuvir Glucuronide; Dimethylamine; Dimethyl sulfide; Dimethyl sulfoxide; 5-O-Desmethyl Donepezil; 6-O-Desmethyldonepezil; Donepezil Metabolite M11; Donepezil Metabolite M12; Donepezil Metabolite M13; Donepezil Metabolite M14; Donepezil Metabolite M9; Etravarine Dihydroxylated (M4, M5, M6); Etravarine Dihydroxylated Glucuronide; Dihydroxyvoriconazole; Dihydroxyvoriconazole Glucuronide; Dopamine; 2-deoxy-D-ribose; Deoxyuridine; Dextrorphan; Dextrorphan O-Glucuronide; Efavirenz; Efavirenz Glucuronide; Eltrombopag; Eltrombopag Glucuronide (M2); Eltrombopag M3 (Glucuronide Conjugate); Eltrombopag M4 (Glucuronide Conjugate); Estradiol c; 17beta-estradiol 3-glucosiduronic acid; Estriol c; 16-Glucuronide-estriol; Estrone cytosol; estrone 3-glucosiduronic acid; Ethanolamine; ethanesulfonate; Ethanol; Ezetimibe; Ezetimibe Glucuronide; formaldehyde; 5-Fluorocytosine; Fe2+; Fe3+; Ferrichrome; Folate; Formate; D-Fructose; D-Fructuronate; L-Fucose 1-phosphate; Fumarate; fluvastatin; fluvstatin-glucuronide; des-isopropyl-dihydro-fluvastatin-tetranor; des-isopropyl-dihydro-fluvastatin-tetranor-glucuronide; D-Glucose 6-phosphate; D-Galactose; D-Galactarate; D-Galactonate; galactitol; D-Galacturonate; D-Glucosamine; gamma-butyrobetaine; glycocholate; glucuronide-conjugate of 3-methoxy-acetaminophen; D-glucose; D-gluconate; D-glucarate(2-); D-glucuronate; L-glutamine; Galantamine; Galantamine Glucuronide; L-glutamate; Glycine; Glycyl-L-asparagine; Glycyl-L-aspartate; glycine betaine; Glycerol; Glycerol 3-phosphate; Gly-Cys; Glycyl-L-glutamine; Glycyl-L-glutamate; Glycylleucine; Glycyl-L-methionine; Glycylphenylalanine; Glycylproline; Glycyl-L-tyrosine; Gemfibrozil.

Boundary reactions, extracellular space, both ways: Gemfibrozil 1-O-Beta-Glucuronide; Gemfibrozil M1 (4-Ring Hydroxylated Metabolite); Gemfibrozil M2 (Benzyl Alcohol Metabolite); Gemfibrozil M3 (Benzoic Acid Metabolite); M3 Glucuronide; M2 Glucuronide; M1 Glucuronide; Guanosine; glucuronide-thiomethyl-acetaminophen conjugate; proton; Hydrogen; Water; Hexadecanoate (n-C16:0); hexanesulfonate; Hg2+; L-histidine; Hesperetin; Hesperetin 3,7-Diglucuronide; Hesperetin 3-O-Glucuronide (Aglycone Of Hesperidin); Hesperetin 3-O-Sulfate; Hesperetin 3-O-Glucuronide 7-Sulfate; Hesperetin 7-O-Glucuronide (Aglycone Of Hesperidin); Hesperetin 7-O-Sulfate; Hesperetin 7-O-Glucuronide 3-Sulfate; Hypoxanthine; ibuprofen-S; ibuprofen acyl glucuronide; L-Idonate; L-isoleucine; Indomethacin; Indomethacin Glucuronide; indole-3-acetate; Indole; Inosine; Indinavir; Indanyl Glucuronide M1; Isethionic acid; Isoniazid; Isosorbide 5-Mononitrate; Isosorbide 5-Mononitrate 2-Beta-D-Glucuronide; potassium; Ketoprofen (2-(3-Benzoylphenyl)Propionic Acid); Ketoprofen Glucuronide; D-lactate; L-lactate; Lactulose; Lactose; L-leucine; Losartan-E3174/ losartan-M6; Losartan; Losartan-N1-glucuronide; Losartan-M4 (glucuronide derivative); Losartan-N2-glucuronide / Losartan-M7; L-lysine; L-malate; Maltose; Maltohexaose; maltotriose; D-Mannose; D-Mannose 6-phosphate; mannotriose (beta-1,4); Midazolam; Midazolam Glucuronide; Midazolam-Glucuronide; Melibiose; methanol; D-Methionine; L-methionine; L-methionyl-L-alanine; L-methionine-R-sulfoxide; L-Methionine Sulfoxide; magnesium; Misonidazole; Misonidazole Glucuronide; Mn2+; D-Mannitol; 3-(n-Morpholino)Propanesulfonic Acid; Menaquinone 7; Menaquinone 8; Morphine; Morphine 3-Glucuronide; Morphine 6-Glucuronide; methanesulfonate; Metronidazole; Metronidazole Beta-D-Glucuronide; Sodium; Nicotinate; Nicotinamide; Nitrosochloramphenicol; Ammonium; NMN; Nitrite; Nitrate; Nisoldipine (M5); Nisoldipine (M5) Glucuronide; Norverapamil; Norverapamil Glucuronide; Nitrazepam, Benzalin, Neozepam; O2; octadecanoate (n-C18:0); O-Desmethylepigalantamine; O-Desmethylepigalantamine Glucuronide; O-Desmethylgalantamine; O-Desmethylgalantamine Glucuronide; Etravarine Monohydroxylated (M1, M2, M3); Etravarine Monohydroxylated Glucuronide (M7); P-Hydroxyphenobarbital; Phenobarbital O-Glucuronide; Ornithine; oxalate(2-); phenylacetate; Lead; p-Cresol; L-phenylalanine; Protoheme; p-hydroxyphenylpropionic acid; 3-(3-Hydroxyphenyl)Propionate Glucuronide; Phenacetin Glucuronide; hydrogenphosphate; Pimelate; (R)-Pantothenate; Propionate; Diphosphate; Phenylpropanoate; L-proline; Probenecid; Probenecid Acyl Beta-D-Glucuronide; Prontosil; Prontosil Glucuronide; Propranolol; Propranolol Glucuronide; Paroxetine Mi; Paroxetine Mii; Paroxetine Mii Glucuronide; Paroxetine Mi Glucuronide; Putrescine; pitavastatin; pitavastatin-glucuronide; pravastatin; pravastatin glucuronide; Pyridoxamine; Pyridoxal; Pyridoxine; R406; Lactam N-Glucuronide Of R406; R529; Glucuronide R529; R788 (Fostamatinib); Regorafenib; regorafenib-N-ß-glucuronide.

Boundary reactions, extracellular space, both ways: Repaglinide; Repaglinide Acyl-Beta-D-Glucuronide; D-ribose; Riboflavin; SKF 104557 (N-Despropyl Ropinirole); SKF 104557 Carbamyl Glucuronide; SKF 96990; SKF 96990 Glucuronide; Hydroxy Ropinirole; SKF 89124 Glucuronide; rosuvastatin; rosuvastatin-glucuronide; Salicin; Sb-611855 (Intermediate Of M3); Sb_Y (Intermediate Of M4); D-glucitol; SCH 488128; SCH 57871; SCH 57871 Glucuronide; selenate; selenite; D-serine; L-serine; Nw 1689 (N-Dealkylated Safinamide); Nw 1689 Acyl Glucuronide; Sulfathiazole; Sulfathiazole Glucuronide; Siroheme; simvastatin-acyl-glucuronide; 2-Sulfamoylacetylphenol; 2-Sulfamoylacetylphenol Glucuronide; simvastatin dihydroxy acid form; SN-38; SN38 glucuronide; sulfate; Spermidine; Sulfinpyrazone; Sulfinpyrazone Glucuronide; Sulfinpyrazone Sulfone; Sulfinpyrazone Sulfone Glucuronide; Sitagliptin; Sitagliptin M3 (Ether Glucuronide Conjugate Of A Hydroxylated Derivative); Sitagliptin M4 (N-Carbomyl Glucuronide Conjugate); Succinate; Sucrose; sulfoacetate; D-Tagaturonate; N-(2-Methyl-3-Chlorophenyl)-Anthranilic Acid; Taurine; taurocholate; taurochenodeoxycholate; Taurodeoxycholic acid; Troglitazone; Troglitazone Glucuronide; 5,6,7,8-Tetrahydrofolate; Thiamin; L-threonine; thiomethyl-sulphoxide-conjugate-acetaminophen; Thymidine; Tolfenamic Acid; Tolfenamic Acid 1A; Tolfenamic Acid 1B; Tolfenamic Acid 1X; Tolfenamic Acid 2; Tolfenamic Acid 2A; Tolfenamic Acid 3; Tolfenamic Acid 4; N-(2-Hydroxymethyl-3-Chlorophenyl)-Anthranilic Acid; N-(2-Hydroxymethyl-3-Chloro-4-Hydroxyphenyl)-Anthranilic Acid; N-(2-Formyl-3-Chlorophenyl) Anthranilic Acid; N-(2-Methyl-3- Chloro-4-Hydroxyphenyl)-Anthranilic Acid; Tolfenamic Acid M4A; N-(2-Methyl-3-Chloro-5-Hydroxyphenyl)-Anthranilic Acid; Tolfenamic Acid M5A; Tolfenamic Acid M5B; N-(2-Carboxy-3-Chlorophenyl)-Anthranilic Acid; N-(2-Methyl-3-Chloro-4-Metoxyphenyl)-Anthranilic Acid; Telmisartan; Telmisartan Glucuronide; trimethylamine; thiomethyl-conjugate-acetaminophen; Trimethylamine N-oxide; Tolcapone; Tolcapone N-Acetyl Amino Metabolite; Tolcapone N-Acetyl Amino Glucuronide; Tolcapone Amine Derivative; Tolcapone Amine Glucuronide; Tolcapone 3-Beta-D-Glucuronide; Tempol 1-O-Glucuronide And 4-O-Glucoside; Tempol 4-O-Glucoside; Tempol 4-O-Glucuronide; Tempol Hydroxylamine; Trehalose; L-tryptophan; thiomethyl-sulphoxide-acetaminophen-glucuronide; thiosulfate(2-); tetradecanoate (n-C14:0); L-tyrosine; uracil; Uridine; L-valine; Xanthine; aldehydo-D-xylose; Zinc.

Genes: BC54_RS03355, WP_000059116.1, BC54_RS03350, BC54_RS06790, BC54_RS09905, BC54_RS06860, WP_000290823.1, BC54_RS00770, BC54_RS0128560, BC54_RS01845, WP_000126696.1, WP_000126695.1, BC54_RS02150, BC54_RS21395, BC54_RS15110, WP_001339670.1, BC54_RS22145, BC54_RS23705, BC54_RS02765, WP_001281251.1, BC54_RS10770, BC54_RS03365, WP_000072067.1, WP_001411704.1, BC54_RS06635, WP_000833628.1, WP_000918827.1, WP_000833607.1, BC54_RS06640, BC54_RS14280, BC54_RS08520, BC54_RS21850, BC54_RS05775, BC54_RS11665, BC54_RS04280, BC54_RS05545, BC54_RS00615, BC54_RS14295, BC54_RS19975, BC54_RS02145, BC54_RS23040, BC54_RS14670, BC54_RS00610, BC54_RS0128590, BC54_RS00560, BC54_RS02065, BC54_RS14290, BC54_RS19385, BC54_RS03345, BC54_RS05780, BC54_RS13435, BC54_RS06150, BC54_RS00565, BC54_RS00580, BC54_RS00545, BC54_RS07505, BC54_RS01485, BC54_RS00630, BC54_RS0125200, BC54_RS24450, BC54_RS03925, BC54_RS01160, BC54_RS00555, BC54_RS02070, BC54_RS0127905, BC54_RS02060, BC54_RS17955, BC54_RS21385, BC54_RS00550, BC54_RS14285, BC54_RS00675, WP_000004459.1, BC54_RS00520, BC54_RS00585, BC54_RS05365, BC54_RS00535, BC54_RS00605, BC54_RS00525, BC54_RS23780, BC54_RS13545, BC54_RS08965, BC54_RS00575, BC54_RS06050, BC54_RS00635, BC54_RS09435, BC54_RS00645, BC54_RS19560, BC54_RS00570, BC54_RS14300, BC54_RS01155, BC54_RS05540, BC54_RS00530, BC54_RS01150, BC54_RS08950, BC54_RS00890, BC54_RS09950, BC54_RS04285, BC54_RS23685, BC54_RS0128595, BC54_RS23045, BC54_RS00625, BC54_RS00590, BC54_RS03930, BC54_RS00600, BC54_RS00540, BC54_RS00595, BC54_RS08960, WP_000437371.1, BC54_RS06630, BC54_RS06685, BC54_RS10290, WP_000239733.1, BC54_RS03340, BC54_RS09165, BC54_RS02050, WP_001031057.1, BC54_RS06130, BC54_RS02055, BC54_RS00640

Subsystem: Exchange/demand reaction